SRR9274583.asm1 (Gibbons-Lab/2021_microbiome_course_data): PHAs Metabolism
Organism: an organism or community that the file does not name
49 reactions and 1 gene.
The model file names no subsystems; reactions are grouped by the subsystem or pathway that their identifiers have in BiGG, VMH, KEGG or MetaCyc, so a group may be only a fragment of its pathway.

reaction | equation | compartment | EC | gene rule | PMID
R 3 Hydroxyacid Acyl CoA Synthetase  C40 | ATP + (R)-3-Hydroxybutanoate + CoA -> (R)-3-Hydroxybutyryl-CoA + AMP + Diphosphate | cytosol | - | - | -
3 hydroxyacyl Coa dehydratase   3R  3 hydroxyhexanoyl CoA | (R)-Hydroxyhexanoyl-CoA <-> H2O + Trans-Hex-2-enoyl-CoA | cytosol | - | - | -
3 hydroxyacyl Coa dehydratase   3R  3 hydroxytetradecanoyl CoA | (R)-3-hydroxytetradecanoyl-coa <-> H2O + Trans-Tetradec-2-enoyl-CoA | cytosol | - | - | -
R hydroxy acyl CoA thioesterase  C140 | (R)-3-hydroxytetradecanoyl-coa + H2O -> 3 Hydroxytetradecanoic acid + CoA + H+ | cytosol | - | k141_39_83 | -
R hydroxy acyl CoA thioesterase  C60 | (R)-Hydroxyhexanoyl-CoA + H2O -> 3 hydroxyhexanoic acid + CoA + H+ | cytosol | - | k141_39_83 | -
3R  3 Hydroxyacyl CoANADP oxidoreductase | 3-Oxooctanoyl-CoA + H+ + NADPH <-> (R)-Hydroxyoctanoyl-CoA + NADP+ | cytosol | 1.1.1.36 | - | -
R hydroxy acyl CoA thioesterase  C80 | (R)-Hydroxyoctanoyl-CoA + H2O -> 3 hydroxyoctanoic acid + CoA + H+ | cytosol | - | k141_39_83 | -
R 3 Hydroxyacid Acyl CoA Synthetase  C100 | 3 hydroxydecanoic acid + ATP + CoA -> (R)-Hydroxydecanoyl-CoA + AMP + Diphosphate | cytosol | - | - | -
R hydroxy acyl CoA thioesterase  C100 | (R)-Hydroxydecanoyl-CoA + H2O -> 3 hydroxydecanoic acid + CoA + H+ | cytosol | - | k141_39_83 | -
R 3 Hydroxyacid Acyl CoA Synthetase  C101 | 3 Hydroxy 4Z decenic acid + ATP + CoA -> 3 Hydroxy 4Z decenoyl CoA + AMP + Diphosphate | cytosol | - | - | -
R hydroxy phenyl acyl CoA thioesterase  C101 | 3 Hydroxy 4Z decenoyl CoA + H2O -> 3 Hydroxy 4Z decenic acid + CoA + H+ | cytosol | - | k141_39_83 | -
R 3 Hydroxyacid Acyl CoA Synthetase  C120 | 3 Hydroxydodecanoic acid + ATP + CoA -> (R)-3-Hydroxydodecanoyl-CoA + AMP + Diphosphate | cytosol | - | - | -
R hydroxy acyl CoA thioesterase  C120 | (R)-3-Hydroxydodecanoyl-CoA + H2O -> 3 Hydroxydodecanoic acid + CoA + H+ | cytosol | - | k141_39_83 | -
R 3 Hydroxyacid Acyl CoA Synthetase  C121 | 3 Hydroxydodecanoic 5 en acid + ATP + CoA -> (R)-Hydroxydodecanoyl-5-en-CoA + AMP + Diphosphate | cytosol | - | - | -
R hydroxy acyl CoA thioesterase  C121 | (R)-Hydroxydodecanoyl-5-en-CoA + H2O -> 3 Hydroxydodecanoic 5 en acid + CoA + H+ | cytosol | - | k141_39_83 | -
R 3 Hydroxyacid Acyl CoA Synthetase  C121d6 | 3 Hydroxydodecanoic 6 en acid + ATP + CoA -> 3 hydroxy 6Z dodedecenyl CoA + AMP + Diphosphate | cytosol | - | - | -
R hydroxy acyl CoA thioesterase  C121d6 | 3 hydroxy 6Z dodedecenyl CoA + H2O -> 3 Hydroxydodecanoic 6 en acid + CoA + H+ | cytosol | - | k141_39_83 | -
R 3 Hydroxyacid Acyl CoA Synthetase  C141 | 3 hydroxy cis myristol 7 en + ATP + CoA -> (R)-3-hydroxy-cis-myristol-7-eoyl-CoA + AMP + Diphosphate | cytosol | - | - | -
R hydroxy acyl CoA thioesterase  C141 | (R)-3-hydroxy-cis-myristol-7-eoyl-CoA + H2O -> 3 hydroxy cis myristol 7 en + CoA + H+ | cytosol | - | k141_39_83 | -
R 3 Hydroxyacid Acyl CoA Synthetase  C141 | 3 hydroxy 5Z tetradecenic acid + ATP + CoA -> 3 hydroxy 5Z tetradecenyl CoA + AMP + Diphosphate | cytosol | - | - | -
R hydroxy acyl CoA thioesterase  C141 | 3 hydroxy 5Z tetradecenyl CoA + H2O -> 3 hydroxy 5Z tetradecenic acid + CoA + H+ | cytosol | - | k141_39_83 | -
R 3 Hydroxyacid Acyl CoA Synthetase  C142 | 3 hydroxy 5Z 8Z tetradecedienic acid + ATP + CoA -> 3 hydroxy 5Z 8Z tetradecedienyl CoA + AMP + Diphosphate | cytosol | - | - | -
R hydroxy acyl CoA thioesterase  C142 | 3 hydroxy 5Z 8Z tetradecedienyl CoA + H2O -> 3 hydroxy 5Z 8Z tetradecedienic acid + CoA + H+ | cytosol | - | k141_39_83 | -
R 3 Hydroxyacid Acyl CoA Synthetase  C160 | 3 Hydroxyhexadecanoic acid + ATP + CoA -> 3 Hydroxyhexadecanoyl CoA + AMP + Diphosphate | cytosol | - | - | -
R hydroxy acyl CoA thioesterase  C160 | 3 Hydroxyhexadecanoyl CoA + H2O -> 3 Hydroxyhexadecanoic acid + CoA + H+ | cytosol | - | k141_39_83 | -
R 3 Hydroxyacid Acyl CoA Synthetase  C50 | 3 Hydroxypentanoic acid + ATP + CoA -> 3 Hydroxpypentoyl CoA + AMP + Diphosphate | cytosol | - | - | -
R hydroxy acyl CoA thioesterase  C50 | 3 Hydroxpypentoyl CoA + H2O -> 3 Hydroxypentanoic acid + CoA + H+ | cytosol | - | k141_39_83 | -
R 3 Hydroxyacid Acyl CoA Synthetase  C70 | 3 hydroxyheptanoic acid + ATP + CoA -> 3 Hydroxyheptanoyl CoA + AMP + Diphosphate | cytosol | - | - | -
R hydroxy acyl CoA thioesterase  C70 | 3 Hydroxyheptanoyl CoA + H2O -> 3 hydroxyheptanoic acid + CoA + H+ | cytosol | - | k141_39_83 | -
R 3 Hydroxyacid Acyl CoA Synthetase  C90 | 3 hydroxynonanoic acid + ATP + CoA -> 3 Hydroxynonanoyl CoA + AMP + Diphosphate | cytosol | - | - | -
R hydroxy acyl CoA thioesterase  C90 | 3 Hydroxynonanoyl CoA + H2O -> 3 hydroxynonanoic acid + CoA + H+ | cytosol | - | k141_39_83 | -
R 3 Hydroxyacid Acyl CoA Synthetase  Phenyl C100 | 3 Hydroxy 10 phenyldecanoic acid + ATP + CoA -> 3 Hydroxyphenyldecanoyl CoA + AMP + Diphosphate | cytosol | - | - | -
R hydroxy phenyl acyl CoA thioesterase  Phenyl C100 | 3 Hydroxyphenyldecanoyl CoA + H2O -> 3 Hydroxy 10 phenyldecanoic acid + CoA + H+ | cytosol | - | k141_39_83 | -
R 3 Hydroxyacid Acyl CoA Synthetase  Phenyl C40 | 3 Hydroxyphenylbutanoic acid + ATP + CoA -> 3 Hydroxyphenylbutanoyl CoA + AMP + Diphosphate | cytosol | - | - | -
R hydroxy phenyl acyl CoA thioesterase  Phenyl C40 | 3 Hydroxyphenylbutanoyl CoA + H2O -> 3 Hydroxyphenylbutanoic acid + CoA + H+ | cytosol | - | k141_39_83 | -
R 3 Hydroxyacid Acyl CoA Synthetase  Phenyl C50 | 3 Hydroxy 5 phenylpentanoic acic + ATP + CoA -> 3 Hydroxyphenylpentanoyl CoA + AMP + Diphosphate | cytosol | - | - | -
R hydroxy phenyl acyl CoA thioesterase  Phenyl C50 | 3 Hydroxyphenylpentanoyl CoA + H2O -> 3 Hydroxy 5 phenylpentanoic acic + CoA + H+ | cytosol | - | k141_39_83 | -
R 3 Hydroxyacid Acyl CoA Synthetase  Phenyl C60 | 3 Hydroxy 6 phenylhexanoic acid + ATP + CoA -> 3 Hydroxyphenylhexanoyl CoA + AMP + Diphosphate | cytosol | - | - | -
R hydroxy phenyl acyl CoA thioesterase  Phenyl C60 | 3 Hydroxyphenylhexanoyl CoA + H2O -> 3 Hydroxy 6 phenylhexanoic acid + CoA + H+ | cytosol | - | k141_39_83 | -
R 3 Hydroxyacid Acyl CoA Synthetase  Phenyl C70 | 3 Hydroxy 7 phenylheptanoic acid + ATP + CoA -> 3 Hydroxyphenylheptanoyl CoA + AMP + Diphosphate | cytosol | - | - | -
R hydroxy phenyl acyl CoA thioesterase  Phenyl C70 | 3 Hydroxyphenylheptanoyl CoA + H2O -> 3 Hydroxy 7 phenylheptanoic acid + CoA + H+ | cytosol | - | k141_39_83 | -
R 3 Hydroxyacid Acyl CoA Synthetase  Phenyl C80 | 3 Hydroxy 8 phenyloctanoic acid + ATP + CoA -> 3 Hydroxyphenyloctanoyl CoA + AMP + Diphosphate | cytosol | - | - | -
R hydroxy phenyl acyl CoA thioesterase  Phenyl C80 | 3 Hydroxyphenyloctanoyl CoA + H2O -> 3 Hydroxy 8 phenyloctanoic acid + CoA + H+ | cytosol | - | k141_39_83 | -
R 3 Hydroxyacid Acyl CoA Synthetase  Phenyl C90 | 3 Hydroxy 9 phenylnonanoic acid + ATP + CoA -> 3 Hydroxyphenylnonanoyl CoA + AMP + Diphosphate | cytosol | - | - | -
R hydroxy phenyl acyl CoA thioesterase  Phenyl C90 | 3 Hydroxyphenylnonanoyl CoA + H2O -> 3 Hydroxy 9 phenylnonanoic acid + CoA + H+ | cytosol | - | k141_39_83 | -
R 3 Hydroxyacid Acyl CoA Synthetase  Acetylthio C40 | 3 Hydroxy 4 acetylthiobutanoic acid + ATP + CoA -> 3 Hydroxy 4 acetylthiobutanyl CoA + AMP + Diphosphate | cytosol | - | - | -
R hydroxy acetylthio acyl CoA thioesterase  Acetylthio C40 | 3 Hydroxy 4 acetylthiobutanyl CoA + H2O -> 3 Hydroxy 4 acetylthiobutanoic acid + CoA + H+ | cytosol | - | k141_39_83 | -
R 3 Hydroxyacid Acyl CoA Synthetase  Acetylthio C60 | 3 Hydroxy 6acetylthiohexanoic acid + ATP + CoA -> 3 Hydroxy 6 acetylthiohexanoyl CoA + AMP + Diphosphate | cytosol | - | - | -
R hydroxy acetylthio acyl CoA thioesterase  Acetylthio C60 | 3 Hydroxy 6 acetylthiohexanoyl CoA + H2O -> 3 Hydroxy 6acetylthiohexanoic acid + CoA + H+ | cytosol | - | k141_39_83 | -